A KEGG organism pathway
Organism: Methanothermobacter sp. EMTCatA1 (Prokaryotes > Archaea > Methanobacteriota > Methanothermobacter)
Genes are placed on KEGG's reference pathway by orthology. The organism may not use every step.

[Reactions]
  L-Aspartate => 4-Phospho-L-aspartate. ATP + L-Aspartate <=> ADP + 4-Phospho-L-aspartate (R00480, EC 2.7.2.4). Catalysed by aspartate kinase: ask (tca_00769).
  Pyruvate + L-Aspartate 4-semialdehyde => (2S,4S)-4-Hydroxy-2,3,4,5-tetrahydrodipicolinate. L-Aspartate 4-semialdehyde + Pyruvate <=> (2S,4S)-4-Hydroxy-2,3,4,5-tetrahydrodipicolinate + H2O (R10147, EC 4.3.3.7). Catalysed by 4-hydroxy-tetrahydrodipicolinate synthase: dapA (tca_00768).
  (2S,4S)-4-Hydroxy-2,3,4,5-tetrahydrodipicolinate => 2,3,4,5-Tetrahydrodipicolinate. 2,3,4,5-Tetrahydrodipicolinate + NAD+ + H2O <=> (2S,4S)-4-Hydroxy-2,3,4,5-tetrahydrodipicolinate + NADH + H+ (R04198, EC 1.17.1.8). Catalysed by 4-hydroxy-tetrahydrodipicolinate reductase: dapB (tca_00767).
  (2S,4S)-4-Hydroxy-2,3,4,5-tetrahydrodipicolinate => 2,3,4,5-Tetrahydrodipicolinate. 2,3,4,5-Tetrahydrodipicolinate + NADP+ + H2O <=> (2S,4S)-4-Hydroxy-2,3,4,5-tetrahydrodipicolinate + NADPH + H+ (R04199, EC 1.17.1.8). Catalysed by 4-hydroxy-tetrahydrodipicolinate reductase: dapB.

[Other genes on the map]
  asd (tca_00766): Aspartate-semialdehyde dehydrogenase [K00133; EC 1.2.1.11]

This pathway is Monobactam biosynthesis - Methanothermobacter sp. EMTCatA1.
KEGG pathway mete00261
Class: Metabolism > Biosynthesis of other secondary metabolites
